Path2Models BMID000000142568: Lipoic acid metabolism
Organism: Bacillus sp. JS
4 reactions and 3 genes.
The model assigns no subsystems; reactions are grouped by the KEGG pathway of their KEGG reaction, so a group may be only a fragment of its pathway. Arrows are two-way because the pipeline did not curate directions.

- 2 5'-deoxyadenosine + 2 L-methionine zwitterion + Lipoyl-[acp] <=> 2 S-adenosyl-L-methionine + 2 a sulfur acceptor + octanoyl-[acyl-carrier protein] in the intracellular. octanoyl-[acp]:sulfur sulfurtransferase (EC 2.8.1.8), encoded by MY9_3246.
- 2 5'-deoxyadenosine + 2 L-methionine zwitterion + a [lipoyl-carrier protein] N6-lipoyl-L-lysine <=> 2 S-adenosyl-L-methionine + Protein N6-(octanoyl)lysine + 2 a sulfur acceptor in the intracellular. protein N6-(octanoyl)lysine:sulfur sulfurtransferase (EC 2.8.1.8), encoded by MY9_3246.
- AMP + a [lipoyl-carrier protein] N6-lipoyl-L-lysine <=> lipoyl-AMP(1-) + apoprotein in the intracellular. R07771 (EC 2.7.7.63), encoded by MY9_1126 or MY9_2475.
- H(+) + lipoate + ATP <=> diphosphate(3-) + lipoyl-AMP(1-) in the intracellular. ATP:lipoate adenylyltransferase (EC 2.7.7.63), encoded by MY9_1126 or MY9_2475.